model_transport_final_THG_round2 (norle/THG_The-Human-GEM-protocol): Transport (part 5 of 5)
Organism: an organism or community that the file does not name
1221 reactions.
The model file names no subsystems; reactions are grouped by the subsystem or pathway that their identifiers have in BiGG, VMH, KEGG or MetaCyc, so a group may be only a fragment of its pathway.

- O-propanoylcarnitine [cytosol] <=> O-propanoylcarnitine [ci]. Transport O-propanoylcarnitine from ci to c, no gene assigned.
- Ammonia [cytosol] <=> Ammonia [ck]. Transport Ammonia from ck to c, no gene assigned.
- ocosatetraenoylcarnitine [cj] <=> ocosatetraenoylcarnitine [a]. Transport ocosatetraenoylcarnitine from cj to a, no gene assigned.
- 2-Hydroxyglutarate [cytosol] <=> 2-Hydroxyglutarate [a]. Transport 2-Hydroxyglutarate from a to c, no gene assigned.
- 3(S)-hydroxy-13-cis-eicosenoyl-CoA [cytosol] <=> 3(S)-hydroxy-13-cis-eicosenoyl-CoA [a]. Transport 3(S)-hydroxy-13-cis-eicosenoyl-CoA from a to c, no gene assigned.
- 5-tetradecenoyl-CoA [cytosol] <=> 5-tetradecenoyl-CoA [Golgi apparatus]. Transport 5-tetradecenoyl-CoA from g to c, no gene assigned.
- 3-hydroxyundecanoyl-CoA [cytosol] <=> 3-hydroxyundecanoyl-CoA [a]. Transport 3-hydroxyundecanoyl-CoA from a to c, no gene assigned.
- Dihomo-gamma-linolenate [extracellular space] <=> Dihomo-gamma-linolenate [ci]. Transport Dihomo-gamma-linolenate from ci to e, no gene assigned.
- 5beta-cholestane-3alpha,7alpha,12alpha,24s,25-pentol [extracellular space] <=> 5beta-cholestane-3alpha,7alpha,12alpha,24s,25-pentol [a]. Transport 5beta-cholestane-3alpha,7alpha,12alpha,24s,25-pentol from a to e, no gene assigned.
- hexacosanoylcarnitine [cytosol] <=> hexacosanoylcarnitine [a]. Transport hexacosanoylcarnitine from a to c, no gene assigned.
- 1-Phosphatidyl-1D-myo-inositol 3,4-bisphosphate [cytosol] <=> 1-Phosphatidyl-1D-myo-inositol 3,4-bisphosphate [cj]. Transport 1-Phosphatidyl-1D-myo-inositol 3,4-bisphosphate from cj to c, no gene assigned.
- O-Alkylglycerone phosphate [cytosol] <=> O-Alkylglycerone phosphate [nucleus]. Transport O-Alkylglycerone phosphate from n to c, no gene assigned.
- chondroitin sulfate B - dermatan sulfate (IdoA2S-GalNAc4S) proteoglycan [cytosol] <=> chondroitin sulfate B - dermatan sulfate (IdoA2S-GalNAc4S) proteoglycan [endoplasmic reticulum]. Transport chondroitin sulfate B - dermatan sulfate (IdoA2S-GalNAc4S) proteoglycan from c to r, no gene assigned.
- 7-Dehydrocholesterol [extracellular space] <=> 7-Dehydrocholesterol [a]. Transport 7-Dehydrocholesterol from a to e, no gene assigned.
- Gangliotriaosylceramide-II3 sulfate [cytosol] <=> Gangliotriaosylceramide-II3 sulfate [compartment l]. Transport Gangliotriaosylceramide-II3 sulfate from l to c, no gene assigned.
- 9-carboxy-alpha-tocotrienol [cytosol] <=> 9-carboxy-alpha-tocotrienol [a]. Transport 9-carboxy-alpha-tocotrienol from c to a, no gene assigned.
- Pantetheine [cytosol] <=> Pantetheine [compartment l]. Transport Pantetheine from l to c, no gene assigned.
- phosphatidate-bile-PC pool [cytosol] <=> phosphatidate-bile-PC pool [a]. Transport phosphatidate-bile-PC pool from a to c, no gene assigned.
- phosphatidate-bile-PC pool [a] <=> phosphatidate-bile-PC pool [extracellular space]. Transport phosphatidate-bile-PC pool from a to e, no gene assigned.
- (2)[Glucose-1,3]-Mannose Oligosaccharide [Golgi apparatus] <=> (2)[Glucose-1,3]-Mannose Oligosaccharide [cytosol]. Transport (2)[Glucose-1,3]-Mannose Oligosaccharide from g to c, no gene assigned.
- D-Tagatose 1-Phosphate [cytosol] <=> D-Tagatose 1-Phosphate [nucleus]. Transport D-Tagatose 1-Phosphate from n to c, no gene assigned.
- cholesterol-ester-6,9-octa [cytosol] <=> cholesterol-ester-6,9-octa [a]. Transport cholesterol-ester-6,9-octa from a to c, no gene assigned.
- cholesterol-ester-6,9-octa [a] <=> cholesterol-ester-6,9-octa [extracellular space]. Transport cholesterol-ester-6,9-octa from a to e, no gene assigned.
- chondroitin sulfate B (IdoA2S-GalNAc4S), precursor 4 [Golgi apparatus] <=> chondroitin sulfate B (IdoA2S-GalNAc4S), precursor 4 [cytosol]. Transport chondroitin sulfate B (IdoA2S-GalNAc4S), precursor 4 from c to g, no gene assigned.
- 1-Phosphatidyl-1D-myo-inositol 3-phosphate [cytosol] <=> 1-Phosphatidyl-1D-myo-inositol 3-phosphate [mitochondrion]. Transport 1-Phosphatidyl-1D-myo-inositol 3-phosphate from m to c, no gene assigned.
- O-1-Alk-1-enyl-2-acyl-sn-glycero-3-phosphoethanolamine [cytosol] <=> O-1-Alk-1-enyl-2-acyl-sn-glycero-3-phosphoethanolamine [vacuole]. Transport O-1-Alk-1-enyl-2-acyl-sn-glycero-3-phosphoethanolamine from v to c, no gene assigned.
- N-methyltyramine [extracellular space] <=> N-methyltyramine [a]. Transport N-methyltyramine from e to a, no gene assigned.
- CMP [ci] <=> CMP [extracellular space]. Transport CMP from e to ci, no gene assigned.
- keratan sulfate II (core 2-linked) [cytosol] <=> keratan sulfate II (core 2-linked) [vacuole]. Transport keratan sulfate II (core 2-linked) from v to c, no gene assigned.
- salsoline [extracellular space] <=> salsoline [cj]. Transport salsoline from e to cj, no gene assigned.
- core 6 [extracellular space] <=> core 6 [ci]. Transport core 6 from e to ci, no gene assigned.
- trans-3-cis-8,11,14-eicosatetraenoyl-CoA [cytosol] <=> trans-3-cis-8,11,14-eicosatetraenoyl-CoA [a]. Transport trans-3-cis-8,11,14-eicosatetraenoyl-CoA from a to c, no gene assigned.
- keratan sulfate I, degradation product 32 [cytosol] <=> keratan sulfate I, degradation product 32 [Golgi apparatus]. Transport keratan sulfate I, degradation product 32 from g to c, no gene assigned.
- cholesterol-ester-9,12,15,18-tetraco [cytosol] <=> cholesterol-ester-9,12,15,18-tetraco [a]. Transport cholesterol-ester-9,12,15,18-tetraco from a to c, no gene assigned.
- cholesterol-ester-9,12,15,18-tetraco [a] <=> cholesterol-ester-9,12,15,18-tetraco [extracellular space]. Transport cholesterol-ester-9,12,15,18-tetraco from a to e, no gene assigned.
- cholesterol-ester-tridec [cytosol] <=> cholesterol-ester-tridec [a]. Transport cholesterol-ester-tridec from a to c, no gene assigned.
- cholesterol-ester-tridec [a] <=> cholesterol-ester-tridec [extracellular space]. Transport cholesterol-ester-tridec from a to e, no gene assigned.
- Choline [ca] <=> Choline [vacuole]. Transport Choline from ca to v, no gene assigned.
- 3alpha,7alpha,12alpha-Trihydroxy-5beta-24-oxocholestanoyl-CoA [cytosol] <=> 3alpha,7alpha,12alpha-Trihydroxy-5beta-24-oxocholestanoyl-CoA [endoplasmic reticulum]. Transport 3alpha,7alpha,12alpha-Trihydroxy-5beta-24-oxocholestanoyl-CoA from r to c, no gene assigned.
- Heme [cytosol] <=> Heme [a]. Transport Heme from a to c, no gene assigned.
- Heme [a] <=> Heme [vacuole]. Transport Heme from v to a, no gene assigned.
- glutathionyl-3-hydroxykynurenine glucoside [cytosol] <=> glutathionyl-3-hydroxykynurenine glucoside [mitochondrion]. Transport glutathionyl-3-hydroxykynurenine glucoside from c to m, no gene assigned.
- 3-Methyl-2-oxobutanoic acid [cytosol] <=> 3-Methyl-2-oxobutanoic acid [ck]. Transport 3-Methyl-2-oxobutanoic acid from ck to c, no gene assigned.
- (9Z,12Z,15Z,18Z)-Tetracosatetraenoyl-CoA [cytosol] <=> (9Z,12Z,15Z,18Z)-Tetracosatetraenoyl-CoA [cj]. Transport (9Z,12Z,15Z,18Z)-Tetracosatetraenoyl-CoA from cj to c, no gene assigned.
- salsoline [cytosol] <=> salsoline [a]. Transport salsoline from c to a, no gene assigned.
- cholesterol-ester-penta [cytosol] <=> cholesterol-ester-penta [a]. Transport cholesterol-ester-penta from a to c, no gene assigned.
- cholesterol-ester-penta [a] <=> cholesterol-ester-penta [extracellular space]. Transport cholesterol-ester-penta from a to e, no gene assigned.
- keratan sulfate I, degradation product 40 [cytosol] <=> keratan sulfate I, degradation product 40 [Golgi apparatus]. Transport keratan sulfate I, degradation product 40 from g to c, no gene assigned.
- 5(S)-HPETE [extracellular space] <=> 5(S)-HPETE [a]. Transport 5(S)-HPETE from a to e, no gene assigned.
- hepoxilin A3 [cytosol] <=> hepoxilin A3 [a]. Transport hepoxilin A3 from a to c, no gene assigned.
- cholesterol-ester-13-docose [cytosol] <=> cholesterol-ester-13-docose [a]. Transport cholesterol-ester-13-docose from a to c, no gene assigned.
- cholesterol-ester-13-docose [a] <=> cholesterol-ester-13-docose [extracellular space]. Transport cholesterol-ester-13-docose from a to e, no gene assigned.
- 3-demethylubiquinol-10 [mitochondrion] <=> 3-demethylubiquinol-10 [cytosol]. Transport 3-demethylubiquinol-10 from c to m, no gene assigned.
- Spermine [cytosol] <=> Spermine [ci]. Transport Spermine from ci to c, no gene assigned.
- (9Z,12Z,15Z,18Z,21Z)-Tetracosapentaenoyl-CoA [cytosol] <=> (9Z,12Z,15Z,18Z,21Z)-Tetracosapentaenoyl-CoA [cj]. Transport (9Z,12Z,15Z,18Z,21Z)-Tetracosapentaenoyl-CoA from cj to c, no gene assigned.
- Melatonin [cytosol] <=> Melatonin [cb]. Transport Melatonin from cb to c, no gene assigned.
- Phytic acid [cytosol] <=> Phytic acid [cj]. Transport Phytic acid from cj to c, no gene assigned.
- sn-Glycero-3-phosphocholine [cytosol] <=> sn-Glycero-3-phosphocholine [endoplasmic reticulum]. Transport sn-Glycero-3-phosphocholine from r to c, no gene assigned.
- ADP-ribose [cytosol] <=> ADP-ribose [a]. Transport ADP-ribose from a to c, no gene assigned.
- 3(S),8(S)-dihydroxy-(6E,10Z)-hexadecadienoate [cytosol] <=> 3(S),8(S)-dihydroxy-(6E,10Z)-hexadecadienoate [a]. Transport 3(S),8(S)-dihydroxy-(6E,10Z)-hexadecadienoate from a to c, no gene assigned.
- 3-oxo-docosa-cis,cis,cis-10,13,16-trienoyl-CoA [cytosol] <=> 3-oxo-docosa-cis,cis,cis-10,13,16-trienoyl-CoA [mitochondrion]. Transport 3-oxo-docosa-cis,cis,cis-10,13,16-trienoyl-CoA from m to c, no gene assigned.
- 2-Hydroxyglutarate [cytosol] <=> 2-Hydroxyglutarate [ci]. Transport 2-Hydroxyglutarate from ci to c, no gene assigned.
- tricosanoylcarnitine [cytosol] <=> tricosanoylcarnitine [a]. Transport tricosanoylcarnitine from a to c, no gene assigned.
- (5Z,8Z,11Z)-Icosatrienoyl-CoA [extracellular space] <=> (5Z,8Z,11Z)-Icosatrienoyl-CoA [cj]. Transport (5Z,8Z,11Z)-Icosatrienoyl-CoA from cj to e, no gene assigned.
- cholesterol-ester-arach [cytosol] <=> cholesterol-ester-arach [a]. Transport cholesterol-ester-arach from a to c, no gene assigned.
- cholesterol-ester-arach [a] <=> cholesterol-ester-arach [extracellular space]. Transport cholesterol-ester-arach from a to e, no gene assigned.
- Choline [ca] <=> Choline [cytosol]. Transport Choline from c to ca, no gene assigned.
- docosanoyl-CoA [cytosol] <=> docosanoyl-CoA [Golgi apparatus]. Transport docosanoyl-CoA from g to c, no gene assigned.
- Lathosterol [cytosol] <=> Lathosterol [a]. Transport Lathosterol from a to c, no gene assigned.
- heptadecenoylcarnitine(8) [cj] <=> heptadecenoylcarnitine(8) [a]. Transport heptadecenoylcarnitine(8) from cj to a, no gene assigned.
- Dephospho-CoA [cytosol] <=> Dephospho-CoA [a]. Transport Dephospho-CoA from a to c, no gene assigned.
- phosphatidate-LD-PC pool [ca] <=> phosphatidate-LD-PC pool [vacuole]. Transport phosphatidate-LD-PC pool from ca to v, no gene assigned.
- hexacosenoylcarnitine [cytosol] <=> hexacosenoylcarnitine [nucleus]. Transport hexacosenoylcarnitine from n to c, no gene assigned.
- 3-Hydroxy-Sebacoyl Coenzyme A [cytosol] <=> 3-Hydroxy-Sebacoyl Coenzyme A [a]. Transport 3-Hydroxy-Sebacoyl Coenzyme A from c to a, no gene assigned.
- (2E)-heneicosenoyl-CoA [cytosol] <=> (2E)-heneicosenoyl-CoA [endoplasmic reticulum]. Transport (2E)-heneicosenoyl-CoA from r to c, no gene assigned.
- dGTP [cytosol] <=> dGTP [ca]. Transport dGTP from ca to c, no gene assigned.
- Geranylgeranyl diphosphate [cytosol] <=> Geranylgeranyl diphosphate [nucleus]. Transport Geranylgeranyl diphosphate from c to n, no gene assigned.
- 8(R)-hydroxy-hexadeca-(4E,6E,10Z)-trienoate [cytosol] <=> 8(R)-hydroxy-hexadeca-(4E,6E,10Z)-trienoate [a]. Transport 8(R)-hydroxy-hexadeca-(4E,6E,10Z)-trienoate from a to c, no gene assigned.
- heptadecanoyl-CoA [cytosol] <=> heptadecanoyl-CoA [Golgi apparatus]. Transport heptadecanoyl-CoA from g to c, no gene assigned.
- 3,4-dihydroxy-5-all-trans-decaprenylbenzoate [mitochondrion] <=> 3,4-dihydroxy-5-all-trans-decaprenylbenzoate [cytosol]. Transport 3,4-dihydroxy-5-all-trans-decaprenylbenzoate from c to m, no gene assigned.
- (3S)-3-Hydroxy-Cis-8-Tetradecenoyl Coenzyme A [cytosol] <=> (3S)-3-Hydroxy-Cis-8-Tetradecenoyl Coenzyme A [a]. Transport (3S)-3-Hydroxy-Cis-8-Tetradecenoyl Coenzyme A from a to c, no gene assigned.
- Sphingosine [cytosol] <=> Sphingosine [cj]. Transport Sphingosine from cj to c, no gene assigned.
- 2-hydroxyestrone-1-S-glutathione [cytosol] <=> 2-hydroxyestrone-1-S-glutathione [vacuole]. Transport 2-hydroxyestrone-1-S-glutathione from v to c, no gene assigned.
- 2-Decaprenyl-5-Hydroxy-6-Methoxy-3-Methyl-1,4-Benzoquinone [cytosol] <=> 2-Decaprenyl-5-Hydroxy-6-Methoxy-3-Methyl-1,4-Benzoquinone [endoplasmic reticulum]. Transport 2-Decaprenyl-5-Hydroxy-6-Methoxy-3-Methyl-1,4-Benzoquinone from c to r, no gene assigned.
- 9-carboxy-alpha-tocotrienol [cytosol] <=> 9-carboxy-alpha-tocotrienol [endoplasmic reticulum]. Transport 9-carboxy-alpha-tocotrienol from c to r, no gene assigned.
- D-Sorbitol [cytosol] <=> D-Sorbitol [mitochondrion]. Transport D-Sorbitol from m to c, no gene assigned.
- Sepiapterin [cytosol] <=> Sepiapterin [mitochondrion]. Transport Sepiapterin from c to m, no gene assigned.
- DNA 5-methylcytosine [cytosol] <=> DNA 5-methylcytosine [nucleus]. Transport DNA 5-methylcytosine from n to c, no gene assigned.
- tetradecenoylcarnitine(9) [cj] <=> tetradecenoylcarnitine(9) [a]. Transport tetradecenoylcarnitine(9) from cj to a, no gene assigned.
- tetradecenoylcarnitine(9) [a] <=> tetradecenoylcarnitine(9) [ci]. Transport tetradecenoylcarnitine(9) from a to ci, no gene assigned.
- cholesterol-ester-stea [cytosol] <=> cholesterol-ester-stea [a]. Transport cholesterol-ester-stea from a to c, no gene assigned.
- cholesterol-ester-stea [a] <=> cholesterol-ester-stea [extracellular space]. Transport cholesterol-ester-stea from a to e, no gene assigned.
- 3-oxo-docosa-10,13,16,19-all-cis-tetraenoyl-CoA [cytosol] <=> 3-oxo-docosa-10,13,16,19-all-cis-tetraenoyl-CoA [a]. Transport 3-oxo-docosa-10,13,16,19-all-cis-tetraenoyl-CoA from a to c, no gene assigned.
- 3-oxo-docosa-10,13,16,19-all-cis-tetraenoyl-CoA [a] <=> 3-oxo-docosa-10,13,16,19-all-cis-tetraenoyl-CoA [extracellular space]. Transport 3-oxo-docosa-10,13,16,19-all-cis-tetraenoyl-CoA from a to e, no gene assigned.
- cholesterol-ester-dihomo-gamma [cytosol] <=> cholesterol-ester-dihomo-gamma [a]. Transport cholesterol-ester-dihomo-gamma from a to c, no gene assigned.
- cholesterol-ester-dihomo-gamma [a] <=> cholesterol-ester-dihomo-gamma [extracellular space]. Transport cholesterol-ester-dihomo-gamma from a to e, no gene assigned.
- 6(R)-hydroxy-tetradeca-(2E,4E,8Z)-trienoate [cytosol] <=> 6(R)-hydroxy-tetradeca-(2E,4E,8Z)-trienoate [nucleus]. Transport 6(R)-hydroxy-tetradeca-(2E,4E,8Z)-trienoate from n to c, no gene assigned.
- 9-eicosenoyl-CoA [cytosol] <=> 9-eicosenoyl-CoA [cj]. Transport 9-eicosenoyl-CoA from cj to c, no gene assigned.
- L-Arginine [cytosol] <=> L-Arginine [cj]. Transport L-Arginine from cj to c, no gene assigned.
- Pyridoxal phosphate [cytosol] <=> Pyridoxal phosphate [Golgi apparatus]. Transport Pyridoxal phosphate from g to c, no gene assigned.
- chondroitin sulfate D (GlcNAc6S-GlcA2S), precursor 5 [cytosol] <=> chondroitin sulfate D (GlcNAc6S-GlcA2S), precursor 5 [a]. Transport chondroitin sulfate D (GlcNAc6S-GlcA2S), precursor 5 from c to a, no gene assigned.
- 1-Alkyl-2-acetyl-sn-glycerol [cytosol] <=> 1-Alkyl-2-acetyl-sn-glycerol [Golgi apparatus]. Transport 1-Alkyl-2-acetyl-sn-glycerol from g to c, no gene assigned.
- 9-cis-Retinal [cytosol] <=> 9-cis-Retinal [vacuole]. Transport 9-cis-Retinal from v to c, no gene assigned.
- 1-pyrroline [cytosol] <=> 1-pyrroline [mitochondrion]. Transport 1-pyrroline from m to c, no gene assigned.
- 10,11-dihydro-12R-hydroxy-LTC4 [cytosol] <=> 10,11-dihydro-12R-hydroxy-LTC4 [nucleus]. Transport 10,11-dihydro-12R-hydroxy-LTC4 from n to c, no gene assigned.
- O-acetylcarnitine [cytosol] <=> O-acetylcarnitine [ci]. Transport O-acetylcarnitine from ci to c, no gene assigned.
- dUTP [cytosol] <=> dUTP [a]. Transport dUTP from a to c, no gene assigned.
- 5beta-cholestane-3alpha,7alpha,12alpha,25-tetrol [cytosol] <=> 5beta-cholestane-3alpha,7alpha,12alpha,25-tetrol [mitochondrion]. Transport 5beta-cholestane-3alpha,7alpha,12alpha,25-tetrol from m to c, no gene assigned.
- 4(R)-hydroxy-dodec-(6Z)-enoate [cytosol] <=> 4(R)-hydroxy-dodec-(6Z)-enoate [endoplasmic reticulum]. Transport 4(R)-hydroxy-dodec-(6Z)-enoate from c to r, no gene assigned.
- (R)-4'-Phosphopantothenoyl-L-cysteine [extracellular space] <=> (R)-4'-Phosphopantothenoyl-L-cysteine [a]. Transport (R)-4'-Phosphopantothenoyl-L-cysteine from e to a, no gene assigned.
- N1-acetylspermine [cytosol] <=> N1-acetylspermine [Golgi apparatus]. Transport N1-acetylspermine from g to c, no gene assigned.
- leukotriene A5 [cytosol] <=> leukotriene A5 [endoplasmic reticulum]. Transport leukotriene A5 from r to c, no gene assigned.
- (4R)-4-Hydroxy-2-oxoglutarate [cytosol] <=> (4R)-4-Hydroxy-2-oxoglutarate [mitochondrion]. Transport (4R)-4-Hydroxy-2-oxoglutarate from m to c, no gene assigned.
- (24R,25R)3alpha,7alpha,12alpha,24-tetrahydroxy-5beta-cholestanoyl-CoA [cytosol] <=> (24R,25R)3alpha,7alpha,12alpha,24-tetrahydroxy-5beta-cholestanoyl-CoA [nucleus]. Transport (24R,25R)3alpha,7alpha,12alpha,24-tetrahydroxy-5beta-cholestanoyl-CoA from n to c, no gene assigned.
- 3-Hydoxy-Suberyl Coenzyme A [cytosol] <=> 3-Hydoxy-Suberyl Coenzyme A [a]. Transport 3-Hydoxy-Suberyl Coenzyme A from c to a, no gene assigned.
- 3(S)-hydroxy-tetracosa-12,15,18,21-all-cis-tetraenoyl-CoA [a] <=> 3(S)-hydroxy-tetracosa-12,15,18,21-all-cis-tetraenoyl-CoA [cytosol]. Transport 3(S)-hydroxy-tetracosa-12,15,18,21-all-cis-tetraenoyl-CoA from c to a, no gene assigned.
- 1D-myo-Inositol 1,3,4,5-tetrakisphosphate [cytosol] <=> 1D-myo-Inositol 1,3,4,5-tetrakisphosphate [ci]. Transport 1D-myo-Inositol 1,3,4,5-tetrakisphosphate from ci to c, no gene assigned.
- salsolinol [cytosol] <=> salsolinol [ci]. Transport salsolinol from ci to c, no gene assigned.
- dTMP [cytosol] <=> dTMP [a]. Transport dTMP from a to c, no gene assigned.
- Dihydrotestosterone [cytosol] <=> Dihydrotestosterone [compartment l]. Transport Dihydrotestosterone from l to c, no gene assigned.
- keratan sulfate I, degradation product 17 [cytosol] <=> keratan sulfate I, degradation product 17 [Golgi apparatus]. Transport keratan sulfate I, degradation product 17 from g to c, no gene assigned.
- 2-hydroxy-3-methoxyestrone [cytosol] <=> 2-hydroxy-3-methoxyestrone [a]. Transport 2-hydroxy-3-methoxyestrone from a to c, no gene assigned.
- 4-hydroxyestrone [cytosol] <=> 4-hydroxyestrone [mitochondrion]. Transport 4-hydroxyestrone from m to c, no gene assigned.
- prostaglandin A1 [cytosol] <=> prostaglandin A1 [mitochondrion]. Transport prostaglandin A1 from m to c, no gene assigned.
- heparan sulfate, degradation product 5 [cytosol] <=> heparan sulfate, degradation product 5 [endoplasmic reticulum]. Transport heparan sulfate, degradation product 5 from r to c, no gene assigned.
- (7Z,10Z,13Z,16Z,19Z)-docosapentaenoylcarnitine [cj] <=> (7Z,10Z,13Z,16Z,19Z)-docosapentaenoylcarnitine [a]. Transport (7Z,10Z,13Z,16Z,19Z)-docosapentaenoylcarnitine from cj to a, no gene assigned.
- Nicotinamide D-ribonucleotide [cytosol] <=> Nicotinamide D-ribonucleotide [ci]. Transport Nicotinamide D-ribonucleotide from ci to c, no gene assigned.
- cholesterol-ester-7-hexa [cytosol] <=> cholesterol-ester-7-hexa [a]. Transport cholesterol-ester-7-hexa from a to c, no gene assigned.
- cholesterol-ester-7-hexa [a] <=> cholesterol-ester-7-hexa [extracellular space]. Transport cholesterol-ester-7-hexa from a to e, no gene assigned.
- 20-oxo-LTE4 [cytosol] <=> 20-oxo-LTE4 [mitochondrion]. Transport 20-oxo-LTE4 from m to c, no gene assigned.
- (alpha-D-Glucosyl)-(alpha-D-mannosyl)8-beta-D-mannosyl-diacetylchitobiosyl-L-asparagine (protein) [Golgi apparatus] <=> (alpha-D-Glucosyl)-(alpha-D-mannosyl)8-beta-D-mannosyl-diacetylchitobiosyl-L-asparagine (protein) [cytosol]. Transport (alpha-D-Glucosyl)-(alpha-D-mannosyl)8-beta-D-mannosyl-diacetylchitobiosyl-L-asparagine (protein) from c to g, no gene assigned.
- 1-Phosphatidyl-1D-myo-inositol 4-phosphate [cytosol] <=> 1-Phosphatidyl-1D-myo-inositol 4-phosphate [ck]. Transport 1-Phosphatidyl-1D-myo-inositol 4-phosphate from ck to c, no gene assigned.
- GTP [cytosol] <=> GTP [compartment x]. Transport GTP from x to c, no gene assigned.
- (8Z,11Z)-Icosadienoyl-CoA [cytosol] <=> (8Z,11Z)-Icosadienoyl-CoA [cj]. Transport (8Z,11Z)-Icosadienoyl-CoA from cj to c, no gene assigned.
- cholesterol-ester-6,9,12,15,18-tetraco [cytosol] <=> cholesterol-ester-6,9,12,15,18-tetraco [a]. Transport cholesterol-ester-6,9,12,15,18-tetraco from a to c, no gene assigned.
- cholesterol-ester-6,9,12,15,18-tetraco [a] <=> cholesterol-ester-6,9,12,15,18-tetraco [extracellular space]. Transport cholesterol-ester-6,9,12,15,18-tetraco from a to e, no gene assigned.
- 3-hydroxytridecanoyl-CoA [cytosol] <=> 3-hydroxytridecanoyl-CoA [compartment x]. Transport 3-hydroxytridecanoyl-CoA from x to c, no gene assigned.
- 3,4-Dihydroxy-L-phenylalanine [extracellular space] <=> 3,4-Dihydroxy-L-phenylalanine [a]. Transport 3,4-Dihydroxy-L-phenylalanine from a to e, no gene assigned.
- 3(S)-hydroxy-(6Z,9Z,12Z)-octadecatrienoyl-CoA [cytosol] <=> 3(S)-hydroxy-(6Z,9Z,12Z)-octadecatrienoyl-CoA [a]. Transport 3(S)-hydroxy-(6Z,9Z,12Z)-octadecatrienoyl-CoA from a to c, no gene assigned.
- cholesterol-ester-nanode [cytosol] <=> cholesterol-ester-nanode [a]. Transport cholesterol-ester-nanode from a to c, no gene assigned.
- cholesterol-ester-nanode [a] <=> cholesterol-ester-nanode [extracellular space]. Transport cholesterol-ester-nanode from a to e, no gene assigned.
- cholesterol-ester-cis-vac [cytosol] <=> cholesterol-ester-cis-vac [a]. Transport cholesterol-ester-cis-vac from a to c, no gene assigned.
- cholesterol-ester-cis-vac [a] <=> cholesterol-ester-cis-vac [extracellular space]. Transport cholesterol-ester-cis-vac from a to e, no gene assigned.
- Prostaglandin E2 [cytosol] <=> Prostaglandin E2 [a]. Transport Prostaglandin E2 from a to c, no gene assigned.
- Glycine [cj] <=> Glycine [vacuole]. Transport Glycine from cj to v, no gene assigned.
- cholesterol-ester-4,7,10,13,16,19-doco [cytosol] <=> cholesterol-ester-4,7,10,13,16,19-doco [a]. Transport cholesterol-ester-4,7,10,13,16,19-doco from a to c, no gene assigned.
- cholesterol-ester-4,7,10,13,16,19-doco [a] <=> cholesterol-ester-4,7,10,13,16,19-doco [extracellular space]. Transport cholesterol-ester-4,7,10,13,16,19-doco from a to e, no gene assigned.
- 3(S)-hydroxy-tetracosa-6,9,12,15,18-all-cis-pentaenoyl-CoA [cytosol] <=> 3(S)-hydroxy-tetracosa-6,9,12,15,18-all-cis-pentaenoyl-CoA [nucleus]. Transport 3(S)-hydroxy-tetracosa-6,9,12,15,18-all-cis-pentaenoyl-CoA from n to c, no gene assigned.
- N-acetyl-L-asparagine [cytosol] <=> N-acetyl-L-asparagine [a]. Transport N-acetyl-L-asparagine from a to c, no gene assigned.
- 1D-myo-Inositol 1,3,4,5-tetrakisphosphate [cytosol] <=> 1D-myo-Inositol 1,3,4,5-tetrakisphosphate [cj]. Transport 1D-myo-Inositol 1,3,4,5-tetrakisphosphate from cj to c, no gene assigned.
- chondroitin sulfate E (GalNAc4,6diS-GlcA), precursor 5a [Golgi apparatus] <=> chondroitin sulfate E (GalNAc4,6diS-GlcA), precursor 5a [cytosol]. Transport chondroitin sulfate E (GalNAc4,6diS-GlcA), precursor 5a from c to g, no gene assigned.
- O-propanoylcarnitine [cytosol] <=> O-propanoylcarnitine [cj]. Transport O-propanoylcarnitine from cj to c, no gene assigned.
- O-propanoylcarnitine [cytosol] <=> O-propanoylcarnitine [nucleus]. Transport O-propanoylcarnitine from n to c, no gene assigned.
- cholesterol-ester-7,10,13,16-docosa [cytosol] <=> cholesterol-ester-7,10,13,16-docosa [a]. Transport cholesterol-ester-7,10,13,16-docosa from a to c, no gene assigned.
- cholesterol-ester-7,10,13,16-docosa [a] <=> cholesterol-ester-7,10,13,16-docosa [extracellular space]. Transport cholesterol-ester-7,10,13,16-docosa from a to e, no gene assigned.
- 2-trans-7,10,13,16,19-all-cis-docosahexaenoyl-CoA [cytosol] <=> 2-trans-7,10,13,16,19-all-cis-docosahexaenoyl-CoA [nucleus]. Transport 2-trans-7,10,13,16,19-all-cis-docosahexaenoyl-CoA from n to c, no gene assigned.
- 3-oxo-6(S)-hydroxy-tetradec-(8Z)-enoate [cytosol] <=> 3-oxo-6(S)-hydroxy-tetradec-(8Z)-enoate [endoplasmic reticulum]. Transport 3-oxo-6(S)-hydroxy-tetradec-(8Z)-enoate from r to c, no gene assigned.
- prostaglandin A2 [cytosol] <=> prostaglandin A2 [compartment x]. Transport prostaglandin A2 from x to c, no gene assigned.
- chondroitin sulfate D (GlcNAc6S-GlcA2S), degradation product 3 [compartment l] <=> chondroitin sulfate D (GlcNAc6S-GlcA2S), degradation product 3 [cytosol]. Transport chondroitin sulfate D (GlcNAc6S-GlcA2S), degradation product 3 from c to l, no gene assigned.
- 17beta-estradiol-3,4-quinone [cytosol] <=> 17beta-estradiol-3,4-quinone [a]. Transport 17beta-estradiol-3,4-quinone from a to c, no gene assigned.
- 17beta-estradiol-3,4-quinone [a] <=> 17beta-estradiol-3,4-quinone [extracellular space]. Transport 17beta-estradiol-3,4-quinone from a to e, no gene assigned.
- keratan sulfate I, degradation product 30 [cytosol] <=> keratan sulfate I, degradation product 30 [endoplasmic reticulum]. Transport keratan sulfate I, degradation product 30 from r to c, no gene assigned.
- (11Z,14Z)-Icosadienoyl-CoA [cytosol] <=> (11Z,14Z)-Icosadienoyl-CoA [cj]. Transport (11Z,14Z)-Icosadienoyl-CoA from cj to c, no gene assigned.
- cholesterol-ester-11-docose [cytosol] <=> cholesterol-ester-11-docose [a]. Transport cholesterol-ester-11-docose from a to c, no gene assigned.
- cholesterol-ester-11-docose [a] <=> cholesterol-ester-11-docose [extracellular space]. Transport cholesterol-ester-11-docose from a to e, no gene assigned.
- 3-Oxo-Cis-8-Tetradecenoyl Coenzyme A [cytosol] <=> 3-Oxo-Cis-8-Tetradecenoyl Coenzyme A [endoplasmic reticulum]. Transport 3-Oxo-Cis-8-Tetradecenoyl Coenzyme A from r to c, no gene assigned.
- ADP-ribose [extracellular space] <=> ADP-ribose [cj]. Transport ADP-ribose from cj to e, no gene assigned.
- Vanilpyruvic Acid [extracellular space] <=> Vanilpyruvic Acid [a]. Transport Vanilpyruvic Acid from e to a, no gene assigned.
- (6Z,9Z,12Z,15Z,18Z)-Tetracosapentaenoyl-CoA [cytosol] <=> (6Z,9Z,12Z,15Z,18Z)-Tetracosapentaenoyl-CoA [cj]. Transport (6Z,9Z,12Z,15Z,18Z)-Tetracosapentaenoyl-CoA from cj to c, no gene assigned.
- 5(S)-HEPE [cytosol] <=> 5(S)-HEPE [nucleus]. Transport 5(S)-HEPE from n to c, no gene assigned.
- 3-Sulfino-L-alanine [cytosol] <=> 3-Sulfino-L-alanine [a]. Transport 3-Sulfino-L-alanine from a to c, no gene assigned.
- heptadecanoylcarnitine [cytosol] <=> heptadecanoylcarnitine [a]. Transport heptadecanoylcarnitine from a to c, no gene assigned.
- (5Z,8Z,11Z,14Z,17Z)-eicosapentaenoylcarnitine [cj] <=> (5Z,8Z,11Z,14Z,17Z)-eicosapentaenoylcarnitine [a]. Transport (5Z,8Z,11Z,14Z,17Z)-eicosapentaenoylcarnitine from cj to a, no gene assigned.
- (5Z,8Z,11Z,14Z,17Z)-eicosapentaenoylcarnitine [a] <=> (5Z,8Z,11Z,14Z,17Z)-eicosapentaenoylcarnitine [ci]. Transport (5Z,8Z,11Z,14Z,17Z)-eicosapentaenoylcarnitine from a to ci, no gene assigned.
- 12,15,18,21-tetracosatetraenoyl-CoA [cytosol] <=> 12,15,18,21-tetracosatetraenoyl-CoA [ci]. Transport 12,15,18,21-tetracosatetraenoyl-CoA from ci to c, no gene assigned.
- 1-Alkyl-2-acetyl-sn-glycerol [cytosol] <=> 1-Alkyl-2-acetyl-sn-glycerol [endoplasmic reticulum]. Transport 1-Alkyl-2-acetyl-sn-glycerol from r to c, no gene assigned.
- 3-oxo-docosa-cis,cis,cis-10,13,16-trienoyl-CoA [cytosol] <=> 3-oxo-docosa-cis,cis,cis-10,13,16-trienoyl-CoA [Golgi apparatus]. Transport 3-oxo-docosa-cis,cis,cis-10,13,16-trienoyl-CoA from g to c, no gene assigned.
- GM1b ((Gal)2 (GalNAc)1 (Glc)1 (Neu5Ac)1 (Cer)1) [extracellular space] <=> GM1b ((Gal)2 (GalNAc)1 (Glc)1 (Neu5Ac)1 (Cer)1) [a]. Transport GM1b ((Gal)2 (GalNAc)1 (Glc)1 (Neu5Ac)1 (Cer)1) from a to e, no gene assigned.
- pentadecanoylcarnitine [cytosol] <=> pentadecanoylcarnitine [cj]. Transport pentadecanoylcarnitine from cj to c, no gene assigned.
- (11Z,14Z,17Z)-eicosatrienoylcarnitine [cj] <=> (11Z,14Z,17Z)-eicosatrienoylcarnitine [a]. Transport (11Z,14Z,17Z)-eicosatrienoylcarnitine from cj to a, no gene assigned.
- N-Acetyl-L-aspartate [cytosol] <=> N-Acetyl-L-aspartate [nucleus]. Transport N-Acetyl-L-aspartate from n to c, no gene assigned.
- palmitoleoyl-carnitine [extracellular space] <=> palmitoleoyl-carnitine [a]. Transport palmitoleoyl-carnitine from a to e, no gene assigned.
- (5Z,8Z,11Z,14Z,17Z)-Icosapentaenoyl-CoA [cytosol] <=> (5Z,8Z,11Z,14Z,17Z)-Icosapentaenoyl-CoA [Golgi apparatus]. Transport (5Z,8Z,11Z,14Z,17Z)-Icosapentaenoyl-CoA from g to c, no gene assigned.
- 5-Hydroxy-L-tryptophan [cytosol] <=> 5-Hydroxy-L-tryptophan [ci]. Transport 5-Hydroxy-L-tryptophan from ci to c, no gene assigned.
- Phosphatidylglycerol [cytosol] <=> Phosphatidylglycerol [endoplasmic reticulum]. Transport Phosphatidylglycerol from r to c, no gene assigned.
- gamma-Linolenoyl-CoA [cj] <=> gamma-Linolenoyl-CoA [extracellular space]. Transport gamma-Linolenoyl-CoA from e to cj, no gene assigned.
- 24(R),25(R)-Varanoyl Coenzyme A [cytosol] <=> 24(R),25(R)-Varanoyl Coenzyme A [nucleus]. Transport 24(R),25(R)-Varanoyl Coenzyme A from n to c, no gene assigned.
- (15Z)-tetracosenoyl-CoA [cytosol] <=> (15Z)-tetracosenoyl-CoA [cj]. Transport (15Z)-tetracosenoyl-CoA from cj to c, no gene assigned.
- trans,cis-2,11-docosadienoyl-CoA [cytosol] <=> trans,cis-2,11-docosadienoyl-CoA [nucleus]. Transport trans,cis-2,11-docosadienoyl-CoA from n to c, no gene assigned.
- alpha-CEHC-glucuronide [cytosol] <=> alpha-CEHC-glucuronide [compartment l]. Transport alpha-CEHC-glucuronide from l to c, no gene assigned.
- 9-heptadecenoyl-CoA [cytosol] <=> 9-heptadecenoyl-CoA [Golgi apparatus]. Transport 9-heptadecenoyl-CoA from g to c, no gene assigned.
- Acyl-CoA [cytosol] <=> Acyl-CoA [vacuole]. Transport Acyl-CoA from v to c, no gene assigned.
- tetradecanoylcarnitine [cytosol] <=> tetradecanoylcarnitine [a]. Transport tetradecanoylcarnitine from a to c, no gene assigned.
- 3-hydroxynonanoyl-CoA [cytosol] <=> 3-hydroxynonanoyl-CoA [a]. Transport 3-hydroxynonanoyl-CoA from a to c, no gene assigned.
- L-erythro-4-Hydroxyglutamate [cytosol] <=> L-erythro-4-Hydroxyglutamate [compartment l]. Transport L-erythro-4-Hydroxyglutamate from l to c, no gene assigned.
- 4-Hydroxybenzoate [extracellular space] <=> 4-Hydroxybenzoate [a]. Transport 4-Hydroxybenzoate from a to e, no gene assigned.
- 3-oxo-tetracosa-9,12,15,18-all-cis-tetraenoyl-CoA [cytosol] <=> 3-oxo-tetracosa-9,12,15,18-all-cis-tetraenoyl-CoA [compartment x]. Transport 3-oxo-tetracosa-9,12,15,18-all-cis-tetraenoyl-CoA from x to c, no gene assigned.
- pentadecanoylcarnitine [cytosol] <=> pentadecanoylcarnitine [a]. Transport pentadecanoylcarnitine from a to c, no gene assigned.
- dUTP [cytosol] <=> dUTP [compartment l]. Transport dUTP from l to c, no gene assigned.
- CTP [cytosol] <=> CTP [ck]. Transport CTP from ck to c, no gene assigned.
- 1-hexadecylglycerol-3-phosphate [cytosol] <=> 1-hexadecylglycerol-3-phosphate [a]. Transport 1-hexadecylglycerol-3-phosphate from c to a, no gene assigned.
- (9E)-octadecenoyl-CoA [cytosol] <=> (9E)-octadecenoyl-CoA [Golgi apparatus]. Transport (9E)-octadecenoyl-CoA from g to c, no gene assigned.
- gamma-linolenoylcarnitine [cytosol] <=> gamma-linolenoylcarnitine [ci]. Transport gamma-linolenoylcarnitine from ci to c, no gene assigned.
- (S)-3-hydroxy-7-hexadecenoyl-CoA [cytosol] <=> (S)-3-hydroxy-7-hexadecenoyl-CoA [a]. Transport (S)-3-hydroxy-7-hexadecenoyl-CoA from a to c, no gene assigned.
- keratan sulfate I, degradation product 26 [cytosol] <=> keratan sulfate I, degradation product 26 [ci]. Transport keratan sulfate I, degradation product 26 from ci to c, no gene assigned.
- prostaglandin A1 [cytosol] <=> prostaglandin A1 [vacuole]. Transport prostaglandin A1 from v to c, no gene assigned.
- prostaglandin J2 [cytosol] <=> prostaglandin J2 [nucleus]. Transport prostaglandin J2 from n to c, no gene assigned.
- pentadecanoylcarnitine [cytosol] <=> pentadecanoylcarnitine [nucleus]. Transport pentadecanoylcarnitine from n to c, no gene assigned.
- keratan sulfate I, degradation product 38 [cytosol] <=> keratan sulfate I, degradation product 38 [Golgi apparatus]. Transport keratan sulfate I, degradation product 38 from g to c, no gene assigned.
- Glutathione [cytosol] <=> Glutathione [ci]. Transport Glutathione from ci to c, no gene assigned.
- heptanoyl-CoA [extracellular space] <=> heptanoyl-CoA [ci]. Transport heptanoyl-CoA from ci to e, no gene assigned.
- chondroitin sulfate D (GlcNAc6S-GlcA2S) precursor 2 [Golgi apparatus] <=> chondroitin sulfate D (GlcNAc6S-GlcA2S) precursor 2 [cytosol]. Transport chondroitin sulfate D (GlcNAc6S-GlcA2S) precursor 2 from c to g, no gene assigned.
- chondroitin sulfate D (GlcNAc6S-GlcA2S) precursor 2 [cytosol] <=> chondroitin sulfate D (GlcNAc6S-GlcA2S) precursor 2 [a]. Transport chondroitin sulfate D (GlcNAc6S-GlcA2S) precursor 2 from a to c, no gene assigned.
- chondroitin sulfate D (GlcNAc6S-GlcA2S) precursor 2 [a] <=> chondroitin sulfate D (GlcNAc6S-GlcA2S) precursor 2 [extracellular space]. Transport chondroitin sulfate D (GlcNAc6S-GlcA2S) precursor 2 from a to e, no gene assigned.
- GD1alpha [cytosol] <=> GD1alpha [endoplasmic reticulum]. Transport GD1alpha from c to r, no gene assigned.
- L-sorbose [ci] <=> L-sorbose [extracellular space]. Transport L-sorbose from ci to e, no gene assigned.
- prostaglandin A1 [cytosol] <=> prostaglandin A1 [endoplasmic reticulum]. Transport prostaglandin A1 from r to c, no gene assigned.
- [protein]-L-tyrosine [cytosol] <=> [protein]-L-tyrosine [endoplasmic reticulum]. Transport [protein]-L-tyrosine from r to c, no gene assigned.
- keratan sulfate II (core 4-linked) [cytosol] <=> keratan sulfate II (core 4-linked) [vacuole]. Transport keratan sulfate II (core 4-linked) from v to c, no gene assigned.
- Deamino-NAD+ [cytosol] <=> Deamino-NAD+ [cb]. Transport Deamino-NAD+ from cb to c, no gene assigned.
- F1alpha [extracellular space] <=> F1alpha [ci]. Transport F1alpha from ci to e, no gene assigned.
- keratan sulfate I, degradation product 35 [cytosol] <=> keratan sulfate I, degradation product 35 [ci]. Transport keratan sulfate I, degradation product 35 from ci to c, no gene assigned.
- (3E,5Z,8Z)-Tetradecatrienoyl Coenzyme A [cytosol] <=> (3E,5Z,8Z)-Tetradecatrienoyl Coenzyme A [endoplasmic reticulum]. Transport (3E,5Z,8Z)-Tetradecatrienoyl Coenzyme A from r to c, no gene assigned.
- chondroitin sulfate E (GalNAc4,6diS-GlcA) proteoglycan [cytosol] <=> chondroitin sulfate E (GalNAc4,6diS-GlcA) proteoglycan [nucleus]. Transport chondroitin sulfate E (GalNAc4,6diS-GlcA) proteoglycan from c to n, no gene assigned.
- 3-oxononadecanoyl-CoA [a] <=> 3-oxononadecanoyl-CoA [extracellular space]. Transport 3-oxononadecanoyl-CoA from a to e, no gene assigned.
- N-Acetylneuraminyl-D-galactosyl-N-acetyl-D-galactosaminyl-(N-acetylneuraminyl)-D-galactosyl-D-glucosylceramide [cytosol] <=> N-Acetylneuraminyl-D-galactosyl-N-acetyl-D-galactosaminyl-(N-acetylneuraminyl)-D-galactosyl-D-glucosylceramide [vacuole]. Transport N-Acetylneuraminyl-D-galactosyl-N-acetyl-D-galactosaminyl-(N-acetylneuraminyl)-D-galactosyl-D-glucosylceramide from v to c, no gene assigned.
- Pantetheine [cytosol] <=> Pantetheine [a]. Transport Pantetheine from a to c, no gene assigned.
- beta-D-Galactosyl-1,3-N-acetyl-alpha-D-galactosaminyl-R [cytosol] <=> beta-D-Galactosyl-1,3-N-acetyl-alpha-D-galactosaminyl-R [a]. Transport beta-D-Galactosyl-1,3-N-acetyl-alpha-D-galactosaminyl-R from a to c, no gene assigned.
- GM4 [cytosol] <=> GM4 [compartment l]. Transport GM4 from c to l, no gene assigned.
- eicosanoylcarnitine [cytosol] <=> eicosanoylcarnitine [a]. Transport eicosanoylcarnitine from a to c, no gene assigned.
- D-tagatose-6-phosphate [cytosol] <=> D-tagatose-6-phosphate [vacuole]. Transport D-tagatose-6-phosphate from v to c, no gene assigned.
- cis,cis-myristo-5,8-dienoyl-CoA [cytosol] <=> cis,cis-myristo-5,8-dienoyl-CoA [ci]. Transport cis,cis-myristo-5,8-dienoyl-CoA from ci to c, no gene assigned.
- GM4 [cytosol] <=> GM4 [vacuole]. Transport GM4 from v to c, no gene assigned.
- 3-oxoheptadecanoyl-CoA [a] <=> 3-oxoheptadecanoyl-CoA [extracellular space]. Transport 3-oxoheptadecanoyl-CoA from e to a, no gene assigned.